One subsystem of protein (wtscott31/megasphaera-mjr8396c-gem), a genome-scale metabolic model of an organism or community that the file does not name: 27 reactions and 4 genes.

- O2 + L-Malate -> H2O2 + Oxaloacetate in the cytosol. (S)-Malate:oxygen oxidoreductase (EC 1.1.5.4), no gene assigned.
- H2O + Acetyl-CoA + Oxaloacetate -> H+ + CoA + Citrate in the cytosol. acetyl-CoA:oxaloacetate C-acetyltransferase (thioester-hydrolysing) (EC 2.3.3.3, 2.3.3.16, 2.3.3.1), encoded by WP_011742919.1.
- Citrate <-> Isocitrate in the cytosol. citrate hydroxymutase (EC 4.2.1.3), encoded by WP_038444653.1.
- NADP + Isocitrate -> CO2 + NADPH + 2-Oxoglutarate in the cytosol. Isocitrate:NADP+ oxidoreductase (decarboxylating) (EC 1.1.1.42), encoded by WP_003809335.1.
- NADP + Isocitrate <-> H+ + NADPH + Oxalosuccinate in the cytosol. Isocitrate:NADP+ oxidoreductase (decarboxylating) (EC 1.1.1.42), encoded by WP_003809335.1.
- H+ + Oxalosuccinate -> CO2 + 2-Oxoglutarate in the cytosol. oxalosuccinate carboxy-lyase (2-oxoglutarate-forming) (EC 1.1.1.42), encoded by WP_003809335.1.
- NADP + D-threo-Isocitric acid <-> H+ + NADPH + Oxalosuccinate in the cytosol. Isocitrate:NADP+ oxidoreductase (EC 1.1.1.42), encoded by WP_003809335.1.
- NADP + D-erythro-Isocitric acid <-> H+ + NADPH + Oxalosuccinate in the cytosol. Isocitrate:NADP+ oxidoreductase (EC 1.1.1.42), encoded by WP_003809335.1.
- Isocitrate <-> H2O + cis-Aconitate in the cytosol. isocitrate hydro-lyase (cis-aconitate-forming) (EC 4.2.1.3), encoded by WP_038444653.1.
- Citrate <-> H2O + cis-Aconitate in the cytosol. citrate hydro-lyase (cis-aconitate-forming) (EC 4.2.1.3), encoded by WP_038444653.1.
- D-threo-Isocitric acid <-> H2O + cis-Aconitate in the cytosol. isocitrate hydro-lyase (cis-aconitate-forming) (EC 4.2.1.3), encoded by WP_038444653.1.
- D-erythro-Isocitric acid <-> H2O + cis-Aconitate in the cytosol. isocitrate hydro-lyase (cis-aconitate-forming) (EC 4.2.1.3), encoded by WP_038444653.1.
- Citrate <-> D-threo-Isocitric acid in the cytosol. citrate hydroxymutase (EC 4.2.1.3), encoded by WP_038444653.1.
- NADP + D-threo-Isocitric acid -> CO2 + NADPH + 2-Oxoglutarate in the cytosol. Isocitrate:NADP+ oxidoreductase (decarboxylating) (EC 1.1.1.42), encoded by WP_003809335.1.
- Citrate <-> D-erythro-Isocitric acid in the cytosol. citrate hydroxymutase (EC 4.2.1.3), encoded by WP_038444653.1.
- NADP + D-erythro-Isocitric acid -> CO2 + NADPH + 2-Oxoglutarate in the cytosol. Isocitrate:NADP+ oxidoreductase (decarboxylating) (EC 1.1.1.42), encoded by WP_003809335.1.
- L-Malate <-> H2O + Fumarate in the cytosol. (S)-malate hydro-lyase (fumarate-forming) (EC 4.2.1.2), no gene assigned.
- Fumarate + Menaquinol 8 -> Succinate + Menaquinone 8 in the cytosol. fumarate reductase (EC 1.3.5.1), encoded by WP_038444315.1.
- Succinate + Ubiquinone-8 -> Fumarate + Ubiquinol-8 in the cytosol. fumarate reductase complex (i.e. FRD, involved in anaerobic respiration, repressed in aerobic respiration) (EC 1.3.5.1), encoded by WP_038444315.1.
- Fumarate + 2-Demethylmenaquinol 8 -> Succinate + 2-Demethylmenaquinone 8 in the cytosol. fumarate reductase (EC 1.3.5.1), encoded by WP_038444315.1.
- Succinate + Ubiquinone-6 -> Fumarate + Ubiquinol-6 in the cytosol. Succinic dehydrogenase (EC 1.3.5.1), encoded by WP_038444315.1.
- Fumarate + Menaquinol6 -> Succinate + Menaquinone6 in the cytosol. fumarate reductase (EC 1.3.5.1), encoded by WP_038444315.1.
- Fumarate [cytosol] + mql7 [extracellular space] <-> Succinate [cytosol] + Menaquinone 7 [extracellular space]. succinate dehydrogenase (menaquinol 7:0 proton) (EC 1.3.5.1), encoded by WP_038444315.1.
- L-Malate + Menaquinone6 -> Oxaloacetate + Menaquinol6 in the cytosol. MDH4 (EC 1.1.5.4), no gene assigned.
- Fumarate [cytosol] + methymenaquinol 7 [extracellular space] -> Succinate [cytosol] + methylmenaquinone 7 [extracellular space]. succinate dehydrogenase (methylmenaquinol 7: 0proton) (EC 1.3.5.1), encoded by WP_038444315.1.
- L-Malate + Menaquinone 8 -> Oxaloacetate + Menaquinol 8 in the cytosol. Malate dehydrogenase (menaquinone 8 as acceptor) (EC 1.1.5.4), no gene assigned.
- L-Malate + Ubiquinone-8 -> Oxaloacetate + Ubiquinol-8 in the cytosol. FAD-dependent malate dehydrogenase (EC 1.1.5.4), no gene assigned.

Genes: WP_003809335.1, WP_011742919.1, WP_038444653.1, WP_038444315.1

Subsystem: TCA cycle VI (Helicobacter)